Cardiolipin Biosynthesis CL(11:0/a-17:0/18:2(9Z,11Z)/24:0) (SMP0260821)

Organism: Mus musculus
Category: Metabolite Pathway / Metabolic

Summary:
Cardiolipin (CL) is an important component of the inner mitochondrial membrane where it constitutes about 20% of the total lipid composition. It is essential for the optimal function of numerous enzymes that are involved in mitochondrial energy metabolism (Wikipedia). Cardiolipin biosynthesis occurs mainly in the mitochondria, but there also exists an alternative synthesis route for CDP-diacylglycerol that takes place in the endoplasmic reticulum. This second route may supplement this pathway. All membrane-localized enzymes are coloured dark green in the image. First, dihydroxyacetone phosphate (or glycerone phosphate) from glycolysis is used by the cytosolic enzyme glycerol-3-phosphate dehydrogenase [NAD(+)] to synthesize sn-glycerol 3-phosphate. Second, the mitochondrial outer membrane enzyme glycerol-3-phosphate acyltransferase esterifies an acyl-group to the sn-1 position of sn-glycerol 3-phosphate to form 1-acyl-sn-glycerol 3-phosphate (lysophosphatidic acid or LPA). Third, the enzyme 1-acyl-sn-glycerol-3-phosphate acyltransferase converts LPA into phosphatidic acid (PA or 1,2-diacyl-sn-glycerol 3-phosphate) by esterifying an acyl-group to the sn-2 position of the glycerol backbone. PA is then transferred to the inner mitochondrial membrane to continue cardiolipin synthesis. Fourth, magnesium-dependent phosphatidate cytidylyltransferase catalyzes the conversion of PA into CDP-diacylglycerol. Fifth, CDP-diacylglycerol--glycerol-3-phosphate 3-phosphatidyltransferase synthesizes phosphatidylglycerophosphate (PGP). Sixth, phosphatidylglycerophosphatase and protein-tyrosine phosphatase dephosphorylates PGP to form phosphatidylglycerol (PG). Last, cardiolipin synthase catalyzes the synthesis of cardiolipin by transferring a phosphatidyl group from a second CDP-diacylglycerol to PG. It requires a divalent metal cation cofactor.

References:
PMID 3027100, PMID 3755721, PMID 3015943, PMID 1721057, PMID 16682971, PMID 16141072